Ethylbenzene degradation in Alicycliphilus denitrificans (strain DSM 14773 / CIP 107495 / K601)
Subsystem of Path2Models BMID000000141259, a genome-scale metabolic model of Alicycliphilus denitrificans (strain DSM 14773 / CIP 107495 / K601). It holds 2 reactions and 2 genes.
The model assigns no subsystems; reactions are grouped by the KEGG pathway of their KEGG reaction, so a group may be only a fragment of its pathway. Arrows are two-way because the pipeline did not curate directions.

reaction | equation | compartment | EC | gene rule | PMID
R05506 | CoA + 3-oxo-3-phenylpropionyl-CoA ⇌ acetyl-CoA(4-) + benzoyl-CoA | intracellular | 2.3.1.-, 2.3.1.16 | Alide2_0638 | -
R05440 | H(+) + NADH(2-) + ethylbenzene + dioxygen ⇌ cis-1,2-dihydro-3-ethylcatechol + NAD(+) | intracellular | 1.14.12.- | Alide2_3869 | -

Genes: Alide2_0638, Alide2_3869